# Cardiolipin Biosynthesis CL(i-12:0/i-14:0/a-13:0/a-25:0) (SMP0051733, PW052641)

Organism: Homo sapiens
Category: Disease

## Summary
Cardiolipin (CL) is an important component of the inner mitochondrial membrane where it constitutes about 20% of the total lipid composition. It is essential for the optimal function of numerous enzymes that are involved in mitochondrial energy metabolism. (Wikipedia) Cardiolipin biosynthesis occurs mainly in the mitochondria, but there also exists an alternative synthesis route for CDP-diacylglycerol that takes place in the endoplasmic reticulum. This second route may supplement this pathway. All membrane-localized enzymes are coloured dark green in the image. First, dihydroxyacetone phosphate (or glycerone phosphate) from glycolysis is used by the cytosolic enzyme glycerol-3-phosphate dehydrogenase [NAD(+)] to synthesize sn-glycerol 3-phosphate. Second, the mitochondrial outer membrane enzyme glycerol-3-phosphate acyltransferase esterifies an acyl-group to the sn-1 position of sn-glycerol 3-phosphate to form 1-acyl-sn-glycerol 3-phosphate (lysophosphatidic acid or LPA). Third, the enzyme 1-acyl-sn-glycerol-3-phosphate acyltransferase converts LPA into phosphatidic acid (PA or 1,2-diacyl-sn-glycerol 3-phosphate) by esterifying an acyl-group to the sn-2 position of the glycerol backbone. PA is then transferred to the inner mitochondrial membrane to continue cardiolipin synthesis. Fourth, magnesium-dependent phosphatidate cytidylyltransferase catalyzes the conversion of PA into CDP-diacylglycerol. Fifth, CDP-diacylglycerol--glycerol-3-phosphate 3-phosphatidyltransferase synthesizes phosphatidylglycerophosphate (PGP). Sixth, phosphatidylglycerophosphatase and protein-tyrosine phosphatase dephosphorylates PGP to form phosphatidylglycerol (PG). Last, cardiolipin synthase catalyzes the synthesis of cardiolipin by transferring a phosphatidyl group from a second CDP-diacylglycerol to PG. It requires a divalent metal cation cofactor. Newly synthesized cardiolipins undergo remodeling, a process carried out by the enzyme tafazzin. A mutated tafazzin gene disrupts this post-synthetic remodeling and causes Barth syndrome (BTHS), an X-linked human disease (PMID: 16973164). BTHS patients seem to lack acyl specificity and consequently, many potential cardiolipin species can exist (PMID: 16226238).

## Reactions and transport
1. NADH + Dihydroxyacetone phosphate + Hydrogen Ion => NAD + Glycerol 3-phosphate; catalysed by Glycerol-3-phosphate dehydrogenase [NAD(+)], cytoplasmic (GPD1)
2. Isododecanoyl-CoA + Glycerol 3-phosphate => Coenzyme A + LPA(i-12:0/0:0); catalysed by Glycerol-3-phosphate acyltransferase 1, mitochondrial (GPAM)
3. LPA(i-12:0/0:0) + Isotetradecanoyl-CoA => Coenzyme A + PA(i-12:0/i-14:0); catalysed by 1-acyl-sn-glycerol-3-phosphate acyltransferase epsilon (AGPAT5)
4. PA(i-12:0/i-14:0) + Cytidine triphosphate => Pyrophosphate + CDP-DG(i-12:0/i-14:0); catalysed by Phosphatidate cytidylyltransferase 2 (CDS2); EC 2.7.7.41
5. Glycerol 3-phosphate + CDP-DG(i-12:0/i-14:0) => Cytidine monophosphate + PGP(i-12:0/i-14:0); catalysed by CDP-diacylglycerol--glycerol-3-phosphate 3-phosphatidyltransferase, mitochondrial (PGS1); EC 2.7.8.5
6. PGP(i-12:0/i-14:0) + Water => PG(i-12:0/i-14:0) + Phosphate; catalysed by Phosphatidylglycerophosphatase and protein-tyrosine phosphatase 1 (PTPMT1)
7. CDP-DG(a-13:0/a-25:0) + PG(i-12:0/i-14:0) => Cytidine monophosphate + CL(i-12:0/i-14:0/a-13:0/a-25:0); catalysed by Cardiolipin synthase (CRLS1)

## Linked pathways
Glycolysis via Dihydroxyacetone phosphate

## Proteins
Phosphatidate cytidylyltransferase 2 (CDS2, O95674); Cardiolipin synthase (CRLS1, Q9UJA2); CDP-diacylglycerol--glycerol-3-phosphate 3-phosphatidyltransferase, mitochondrial (PGS1, Q32NB8); Glycerol-3-phosphate acyltransferase 1, mitochondrial (GPAM, Q9HCL2); Glycerol-3-phosphate dehydrogenase [NAD(+)], cytoplasmic (GPD1, P21695); Phosphatidylglycerophosphatase and protein-tyrosine phosphatase 1 (PTPMT1, Q8WUK0); 1-acyl-sn-glycerol-3-phosphate acyltransferase epsilon (AGPAT5, Q9NUQ2)

## Metabolites
CDP-DG(a-13:0/a-25:0); CDP-DG(i-12:0/i-14:0); CL(i-12:0/i-14:0/a-13:0/a-25:0); Coenzyme A; Cytidine monophosphate; Cytidine triphosphate; Dihydroxyacetone phosphate; Glycerol 3-phosphate; Hydrogen Ion; Isododecanoyl-CoA; Isotetradecanoyl-CoA; LPA(i-12:0/0:0); NAD; NADH; PA(i-12:0/i-14:0); PG(i-12:0/i-14:0); PGP(i-12:0/i-14:0); Phosphate; Pyrophosphate; Water

## References
PMID 16678169, PMID 21173190, PMID 22409430, PMID 18238778, PMID 16460752, PMID 24549054, PMID 7772607, PMID 14702039, PMID 17974005